Pantothenate and CoA biosynthesis in an organism or community that the file does not name
Subsystem of Lactobacillus_SEED_model (itsamit/BovineGut), a genome-scale metabolic model of an organism or community that the file does not name. It holds 12 reactions and 5 genes.
The model file names no subsystems; reactions are grouped by the subsystem or pathway that their identifiers have in BiGG, VMH, KEGG or MetaCyc, so a group may be only a fragment of its pathway.

1. ATP:pantothenate 4'-phosphotransferase, EC 2.7.1.33
   ATP + PAN <=> ADP + H+ + 4-phosphopantothenate  (cytosol_0)
   Genes: fig|6666666.1104740.peg.2191 or fig|6666666.1104740.peg.2191

2. 4 Phosphopantothenate L cysteine ligase, EC 6.3.2.5
   CTP + L-Cysteine + 4-phosphopantothenate => PPi + CMP + 2 H+ + (R)-4'-Phosphopantothenoyl-L-cysteine  (cytosol_0)
   Genes: fig|6666666.1104740.peg.898

3. ATP:pantothenate 4'-phosphotransferase, EC 2.7.1.33
   ATP + N-Pantothenoylcysteine <=> ADP + H+ + (R)-4'-Phosphopantothenoyl-L-cysteine  (cytosol_0)
   Genes: fig|6666666.1104740.peg.2191

4. N-[(R)-4'-Phosphopantothenoyl]-L-cysteine carboxy-lyase, EC 4.1.1.36
   H+ + (R)-4'-Phosphopantothenoyl-L-cysteine => CO2 + Phosphopantetheine  (cytosol_0)
   Genes: (fig|6666666.1104740.peg.898) and (fig|6666666.1104740.peg.898)

5. ATP:pantetheine-4'-phosphate adenylyltransferase, EC 2.7.7.3
   ATP + Phosphopantetheine <=> PPi + Dephospho-CoA  (cytosol_0)
   Genes: fig|6666666.1104740.peg.1819

6. ATP:dephospho-CoA 3'-phosphotransferase, EC 2.7.1.24
   ATP + Dephospho-CoA => ADP + CoA + H+  (cytosol_0)
   Genes: fig|6666666.1104740.peg.1062

7. ATP:pantothenate 4'-phosphotransferase, EC 2.7.1.33, 2.7.1.34
   ATP + Pantetheine <=> ADP + H+ + Phosphopantetheine  (cytosol_0)
   Genes: fig|6666666.1104740.peg.2191

8. [Acyl-carrier-protein] 4'-pantetheine-phosphohydrolase, EC 3.1.4.14
   H2O + ACP <=> 2 H+ + Phosphopantetheine + apo-ACP  (cytosol_0)

9. CoA:apo-[acyl-carrier-protein] pantetheinephosphotransferase, EC 2.7.8.-, 2.7.8.7
   CoA + apo-ACP => Adenosine 3-5-bisphosphate + ACP  (cytosol_0)
   Genes: unknown gene

10. 4 Phosphopantothenate L cysteine ligase, EC 6.3.2.5, 6.3.2.51
   ATP + L-Cysteine + 4-phosphopantothenate => PPi + AMP + 2 H+ + (R)-4'-Phosphopantothenoyl-L-cysteine  (cytosol_0)
   Genes: fig|6666666.1104740.peg.898

11. 5 10 Methylenetetrahydrofolate 3 methyl 2 oxobutanoate hydroxymethyltransferase, EC 2.1.2.11
   H2O + 3-Methyl-2-oxobutanoate + 5-10-Methylenetetrahydrofolate <=> Tetrahydrofolate + 2-Dehydropantoate  (cytosol_0)
   Genes: fig|6666666.1104740.peg.1016

12. (R)-Pantoate:NADP+ 2-oxidoreductase, EC 1.1.1.169
   NADPH + H+ + 2-Dehydropantoate <=> NADP + Pantoate  (cytosol_0)

Genes: fig|6666666.1104740.peg.898, fig|6666666.1104740.peg.1062, fig|6666666.1104740.peg.1819, fig|6666666.1104740.peg.2191, fig|6666666.1104740.peg.1016